# Histidine metabolism - Arthrobacter sp. QXT-31
KEGG pathway arq00340
Organism: Arthrobacter sp. QXT-31 (Prokaryotes > Bacteria > Actinomycetota > Arthrobacter)
Projected from a reference pathway through KEGG orthologs, so not all of it need apply to this organism.
Class: Metabolism > Amino acid metabolism

Histidine biosynthesis, PRPP => histidine (module M00026, complete in this genome)
1) 5-Phospho-alpha-D-ribose 1-diphosphate <=> 1-(5-Phospho-D-ribosyl)-ATP. 1-(5-Phospho-D-ribosyl)-ATP + Diphosphate <=> ATP + 5-Phospho-alpha-D-ribose 1-diphosphate (R01071, EC 2.4.2.17). Catalysed by ATP phosphoribosyltransferase: BWQ92_01525.
2) 1-(5-Phospho-D-ribosyl)-ATP => Phosphoribosyl-AMP. 1-(5-Phospho-D-ribosyl)-ATP + H2O <=> Phosphoribosyl-AMP + Diphosphate (R04035, EC 3.6.1.31). Catalysed by phosphoribosyl-ATP pyrophosphohydrolase: BWQ92_01530.
3) Phosphoribosyl-AMP => 5-(5-Phospho-D-ribosylaminoformimino)-1-(5-phosphoribosyl)-imidazole-4-carboxamide. Phosphoribosyl-AMP + H2O <=> 5-(5-Phospho-D-ribosylaminoformimino)-1-(5-phosphoribosyl)-imidazole-4-carboxamide (R04037, EC 3.5.4.19). Catalysed by phosphoribosyl-AMP cyclohydrolase: BWQ92_01505.
4) 5-(5-Phospho-D-ribosylaminoformimino)-1-(5-phosphoribosyl)-imidazole-4-carboxamide <=> N-(5'-Phospho-D-1'-ribulosylformimino)-5-amino-1-(5''-phospho-D-ribosyl)-4-imidazolecarboxamide (R04640, EC 5.3.1.16). Catalysed by phosphoribosyl isomerase A: BWQ92_02645.
5) N-(5'-Phospho-D-1'-ribulosylformimino)-5-amino-1-(5''-phospho-D-ribosyl)-4-imidazolecarboxamide => D-erythro-1-(Imidazol-4-yl)glycerol 3-phosphate. N-(5'-Phospho-D-1'-ribulosylformimino)-5-amino-1-(5''-phospho-D-ribosyl)-4-imidazolecarboxamide + L-Glutamine <=> D-erythro-1-(Imidazol-4-yl)glycerol 3-phosphate + 1-(5'-Phosphoribosyl)-5-amino-4-imidazolecarboxamide + L-Glutamate (R04558, EC 4.3.2.10). Catalysed by imidazole glycerol-phosphate synthase subunit HisF: BWQ92_01520; imidazole glycerol-phosphate synthase subunit HisH: BWQ92_02650.
6) D-erythro-1-(Imidazol-4-yl)glycerol 3-phosphate => 3-(Imidazol-4-yl)-2-oxopropyl phosphate. D-erythro-1-(Imidazol-4-yl)glycerol 3-phosphate <=> 3-(Imidazol-4-yl)-2-oxopropyl phosphate + H2O (R03457, EC 4.2.1.19). Catalysed by imidazoleglycerol-phosphate dehydratase: BWQ92_02655.
7) 3-(Imidazol-4-yl)-2-oxopropyl phosphate <=> L-Histidinol phosphate. L-Histidinol phosphate + 2-Oxoglutarate <=> 3-(Imidazol-4-yl)-2-oxopropyl phosphate + L-Glutamate (R03243, EC 2.6.1.9). Catalysed by histidinol-phosphate aminotransferase: BWQ92_11020, BWQ92_02660, BWQ92_12970.
8) L-Histidinol phosphate => L-Histidinol. L-Histidinol phosphate + H2O <=> L-Histidinol + Orthophosphate (R03013, EC 3.1.3.15). Catalysed by histidinol-phosphatase: BWQ92_18250.
9) L-Histidinol => L-Histidinal. L-Histidinol + NAD+ <=> L-Histidinal + NADH + H+ (R03012, EC 1.1.1.23). Catalysed by histidinol dehydrogenase: BWQ92_02080.
10) L-Histidinal => L-Histidine. L-Histidinal + H2O + NAD+ <=> L-Histidine + NADH + H+ (R01163, EC 1.1.1.23). Catalysed by histidinol dehydrogenase: BWQ92_02080.

Histidine degradation, histidine => N-formiminoglutamate => glutamate (module M00045, complete in this genome)
1) L-Histidine => Urocanate. L-Histidine <=> Urocanate + Ammonia (R01168, EC 4.3.1.3). Catalysed by histidine ammonia-lyase: BWQ92_07990, BWQ92_11830.
2) Urocanate => 4-Imidazolone-5-propanoate. 4-Imidazolone-5-propanoate <=> Urocanate + H2O (R02914, EC 4.2.1.49). Catalysed by urocanate hydratase: BWQ92_07995.
3) 4-Imidazolone-5-propanoate => N-Formimino-L-glutamate. 4-Imidazolone-5-propanoate + H2O <=> N-Formimino-L-glutamate (R02288, EC 3.5.2.7). Catalysed by imidazolonepropionase: BWQ92_03325.
4) N-Formimino-L-glutamate => N-Formyl-L-glutamate. Reaction R02286. No gene is listed for this step.
5) N-Formyl-L-glutamate => L-Glutamate. Reaction R00525. No gene is listed for this step.
  Alternative to steps 4-5: N-Formimino-L-glutamate => L-Glutamate. N-Formimino-L-glutamate + H2O <=> L-Glutamate + Formamide (R02285, EC 3.5.3.8). Catalysed by formiminoglutamase: BWQ92_07965.

Modules complete in this genome
  Histidine biosynthesis, PRPP => histidine (M00026)
  Histidine degradation, histidine => N-formiminoglutamate => glutamate (M00045)
